Organism: Saccharomyces cerevisiae S288C
Source: YMDB

Proteins
Probable 1-acyl-sn-glycerol-3-phosphate acyltransferase (SLC1, YDL052C, P33333); Glycerol-3-phosphate O-acyltransferase 1 (GPT1, YBL011W, P32784); Glycerol-3-phosphate O-acyltransferase 2 (GPT2, YKR067W, P36148); Lysophospholipid acyltransferase (ALE1, YOR175C, Q08548); CDP-diacylglycerol--glycerol-3-phosphate 3-phosphatidyltransferase (PGS1, YCL004W, P25578); Phosphatidate cytidylyltransferase (CDS1, YBR029C, P38221); Cardiolipin synthase (CRD1, YDL142C, Q07560); Lipase 5 (TGL5, YOR081C, Q12043); Lipase 4 (TGL4, YKR089C, P36165); Phosphatidylglycerophosphatase GEP4, mitochondrial (GEP4, YHR100C, P38812); Taz1p (N1NWI7); Cld1p (N1P9W4); Mitochondrial distribution and morphology protein 35 (MDM35, YKL053C-A, O60200); Mitochondrial distribution and morphology protein 10 (MDM10, YAL010C, P18409); Maintenance of mitochondrial morphology protein 1 (MMM1, YLL006W, P41800); Mitochondrial distribution and morphology protein 34 (MDM34, YGL219C, P53083); Phosphatidate cytidylyltransferase, mitochondrial (TAM41, YGR046W, P53230); Protein UPS1, mitochondrial (UPS1, YLR193C, Q05776); Lysophosphatidic acid:oleoyl-CoA acyltransferase 1 (LOA1, YPR139C, Q06508); Mitochondrial distribution and morphology protein 12 (MDM12, YOL009C, Q92328)

Metabolites
Coenzyme A; Glycerol 3-phosphate; Pyrophosphate; LPA(16:0/0:0); Cytidine triphosphate; Palmityl-CoA; Dihydroxyacetone phosphate; Cytidine monophosphate; NADPH; NADP; hexadec-2-enoyl-CoA; palmitoyl-CoA; hydron; water; phosphate; PA(16:0/16:1(9Z)); CL(14:1(9Z)/16:1(11Z)/20:0/20:0); 1-MLCL(0:0/16:0/16:0/16:0); 2-MLCL(16:0/16:0/16:0/0:0); CDP-DG(14:1(9Z)/16:1(11Z)); CDP-DG(20:0/20:0); PA(14:1(9Z)/16:1(11Z)); PGP(14:1(9Z)/16:1(11Z)); PG(14:1(9Z)/16:1(11Z)); Glycerone phosphate

Reactions of these enzymes among the pathway's metabolites
1. PA(14:1(9Z)/16:1(11Z)) + Hydrogen Ion + Cytidine triphosphate => Pyrophosphate + CDP-DG(14:1(9Z)/16:1(11Z)); enzyme: Phosphatidate cytidylyltransferase (CDS1), Phosphatidate cytidylyltransferase, mitochondrial (TAM41)
2. CDP-DG(14:1(9Z)/16:1(11Z)) + Glycerol 3-phosphate => PGP(14:1(9Z)/16:1(11Z)) + Hydrogen Ion + Cytidine monophosphate; enzyme: CDP-diacylglycerol--glycerol-3-phosphate 3-phosphatidyltransferase (PGS1)
3. PGP(14:1(9Z)/16:1(11Z)) + Water => Phosphate + PG(14:1(9Z)/16:1(11Z)); enzyme: Phosphatidylglycerophosphatase GEP4, mitochondrial (GEP4)
4. PG(14:1(9Z)/16:1(11Z)) + CDP-DG(20:0/20:0) => Cytidine monophosphate + Hydrogen Ion + CL(14:1(9Z)/16:1(11Z)/20:0/20:0); enzyme: Cardiolipin synthase (CRD1)
5. CL(14:1(9Z)/16:1(11Z)/20:0/20:0) => 1-MLCL(0:0/16:0/16:0/16:0); enzyme: Cld1p (N1P9W4)
6. 2-MLCL(16:0/16:0/16:0/0:0) => CL(14:1(9Z)/16:1(11Z)/20:0/20:0); enzyme: Taz1p (N1NWI7)

Pathway: Cardiolipin Biosynthesis CL(14:1(9Z)/16:1(11Z)/20:0/20:0) (PW011163)